De Novo Triacylglycerol Biosynthesis TG(22:4(7Z,10Z,13Z,16Z)/22:6(4Z,7Z,10Z,13Z,16Z,19Z)/22:5(4Z,7Z,10Z,13Z,16Z)) (SMP0025429, PW026304)

Organism: Homo sapiens
Category: Metabolic

Description:
A triglyceride (TG, triacylglycerol, TAG, or triacylglyceride) is an ester derived from glycerol and three fatty acids. Triglycerides are the main constituents of body fat in humans and other animals, as well as vegetable fat. They are also present in the blood to enable the bidirectional transference of adipose fat and blood glucose from the liver, and are a major component of human skin oils. (Wikipedia) De novo biosynthesis of triglycerides is also known as the phosphatidic acid pathway, and it is mainly associated with the liver and adipose tissue. All membrane-localized enzymes are coloured dark green in the image. First, dihydroxyacetone phosphate (or glycerone phosphate) from glycolysis is used by the cytosolic enzyme glycerol-3-phosphate dehydrogenase [NAD(+)] to synthesize sn-glycerol 3-phosphate. Second, the mitochondrial outer membrane enzyme glycerol-3-phosphate acyltransferase esterifies an acyl-group to the sn-1 position of sn-glycerol 3-phosphate to form 1-acyl-sn-glycerol 3-phosphate (lysophosphatidic acid or LPA). The next three steps are localized to the endoplasmic reticulum membrane. The enzyme 1-acyl-sn-glycerol-3-phosphate acyltransferase converts LPA into phosphatidic acid (1,2-diacyl-sn-glycerol 3-phosphate) by esterifying an acyl-group to the sn-2 position of the glycerol backbone. Next, magnesium-dependent phosphatidate phosphatase catalyzes the conversion of phosphatidic acid into diacylglycerol. Last, the enzyme diacylglycerol O-acyltransferase synthesizes triacylglycerol from diacylglycerol and a fatty acyl-CoA.

Proteins:
Glycerol-3-phosphate acyltransferase 1, mitochondrial (GPAM, Q9HCL2); Glycerol-3-phosphate dehydrogenase [NAD(+)], cytoplasmic (GPD1, P21695); 1-acyl-sn-glycerol-3-phosphate acyltransferase alpha (AGPAT1, Q99943); Diacylglycerol O-acyltransferase 1 (DGAT1, O75907); Phosphatidate phosphatase LPIN1 (LPIN1, Q14693)

Metabolites:
Adrenoyl-CoA; Coenzyme A; DG(22:4(7Z,10Z,13Z,16Z)/22:6(4Z,7Z,10Z,13Z,16Z,19Z)/0:0); Dihydroxyacetone phosphate; Docosahexaenoyl-CoA; Glycerol 3-phosphate; Hydrogen Ion; LPA(22:4(7Z,10Z,13Z,16Z)/0:0); NAD; NADH; Osbondoyl-CoA; PA(22:4(7Z,10Z,13Z,16Z)/22:6(4Z,7Z,10Z,13Z,16Z,19Z)); Phosphate; TG(22:4(7Z,10Z,13Z,16Z)/22:6(4Z,7Z,10Z,13Z,16Z,19Z)/22:5(4Z,7Z,10Z,13Z,16Z)); Water

Reactions and transport:
1. NADH + Dihydroxyacetone phosphate + Hydrogen Ion => NAD + Glycerol 3-phosphate; enzyme: Glycerol-3-phosphate dehydrogenase [NAD(+)], cytoplasmic (GPD1)
2. Glycerol 3-phosphate + Adrenoyl-CoA => Coenzyme A + LPA(22:4(7Z,10Z,13Z,16Z)/0:0); enzyme: Glycerol-3-phosphate acyltransferase 1, mitochondrial (GPAM)
3. Docosahexaenoyl-CoA + LPA(22:4(7Z,10Z,13Z,16Z)/0:0) => Coenzyme A + PA(22:4(7Z,10Z,13Z,16Z)/22:6(4Z,7Z,10Z,13Z,16Z,19Z)); enzyme: 1-acyl-sn-glycerol-3-phosphate acyltransferase alpha (AGPAT1)
4. PA(22:4(7Z,10Z,13Z,16Z)/22:6(4Z,7Z,10Z,13Z,16Z,19Z)) + Water => DG(22:4(7Z,10Z,13Z,16Z)/22:6(4Z,7Z,10Z,13Z,16Z,19Z)/0:0) + Phosphate; enzyme: Phosphatidate phosphatase LPIN1 (LPIN1)
5. DG(22:4(7Z,10Z,13Z,16Z)/22:6(4Z,7Z,10Z,13Z,16Z,19Z)/0:0) + Osbondoyl-CoA => Coenzyme A + TG(22:4(7Z,10Z,13Z,16Z)/22:6(4Z,7Z,10Z,13Z,16Z,19Z)/22:5(4Z,7Z,10Z,13Z,16Z)); enzyme: Diacylglycerol O-acyltransferase 1 (DGAT1)

Linked pathways:
Glycolysis via Dihydroxyacetone phosphate

References:
PMID 18238778, PMID 21873652, PMID 16214399, PMID 8944226, PMID 24549054, PMID 7772607, PMID 14702039, PMID 17974005